Tyrosine metabolism in Homo sapiens
Subsystem of blankName (saracardoso/Metabolic_Models), a genome-scale metabolic model of Homo sapiens. It holds 53 reactions and 40 genes.

1. MAR04681, EC 4.1.1.28
   H+ + phenylalanine => CO2 + phenethylamine  (cytosol)
   Genes: DDC Closed in the default model.

2. MAR04682, EC 1.4.3.4, 1.4.3.21
   H2O + O2 + phenethylamine => H+ + H2O2 + NH3 + phenylacetaldehyde  (cytosol)
   Genes: AOC1 or MAOB or AOC3 or AOC2 or MAOA Closed in the default model.

3. MAR04683, EC 1.2.1.5, 1.2.1.39
   H2O + NAD+ + phenylacetaldehyde => 2 H+ + NADH + phenylacetate  (cytosol)
   Genes: ALDH3B1 or ALDH3A1 or ALDH3B2 or ALDH1A3
   Evidence: PMID 15230339 Closed in the default model.

4. MAR04686, EC 1.2.1.5
   2 H+ + NADPH + phenylacetate => H2O + NADP+ + phenylacetaldehyde  (cytosol)
   Genes: ALDH3B1 or ALDH3A1 or ALDH3B2 or ALDH1A3
   Evidence: PMID 17379813, 18621017 Closed in the default model.

5. Formation of Tyraminium (MAR11224)
   H+ + NADPH + O2 + phenethylamine => H2O + NADP+ + tyramine  (cytosol)
   Evidence: PMID 23683503 Closed in the default model.

6. MAR08535, EC 2.8.2.1
   PAPS + tyramine => H+ + PAP + tyramine-O-sulfate  (cytosol)
   Genes: SULT1A1 or SULT1A2 or SULT1A4 or SULT1A3 Closed in the default model.

7. Formation of Dopamine (MAR11225)
   H+ + NADPH + O2 + tyramine => dopamine + H2O + NADP+  (cytosol)
   Evidence: PMID 23683503 Closed in the default model.

8. MAR07689, EC 2.8.2.1
   dopamine + PAPS => dopamine-3-O-sulfate + H+ + PAP  (cytosol)
   Genes: SULT1A1 or SULT1A2 or SULT1A4 or SULT1A3

9. Dopamine 4-O-Sulfotransferase (MAR12001), EC 2.8.2.1
   dopamine + PAPS => H+ + PAP + Dopamine 4-O-Sulphate  (cytosol)
   Genes: SULT1A1 or SULT1A3
   Evidence: PMID 23683503

10. Dopamine 4-O-Glucuronidation (MAR12002), EC 2.4.1.17
   dopamine + UDP-glucuronate => H+ + UDP + Dopamine-4-O-Glucuronide  (cytosol)
   Genes: (CHPF and CHSY1) or CSGALNACT1 or CSGALNACT2 or CHSY3
   Evidence: PMID 19116261 Closed in the default model.

11. Dopamine 3-O-Glucuronidation (MAR12003), EC 2.4.1.17
   dopamine + UDP-glucuronate => H+ + UDP + Dopamine-3-O-Glucuronide  (cytosol)
   Genes: (CHPF and CHSY1) or CSGALNACT1 or CSGALNACT2 or CHSY3
   Evidence: PMID 23683503 Closed in the default model.

12. Tyrosinase: Dopamine Oxidation (MAR12004), EC 1.14.18.1
   2 dopamine + O2 => 2 dopamine-O-quinone + 2 H2O  (cytosol)
   Genes: TYR
   Evidence: PMID 10563835

13. Dopamine-O-Quinone Cysteine Addition (MAR12018)
   cysteine + dopamine-O-quinone => 5-S-Cysteinyldopamine  (cytosol)
   Evidence: PMID 9952424 Closed in the default model.

14. MAR04702, EC 4.1.1.-
   homogentisate + NADPH + O2 => CO2 + gentisate aldehyde + H2O + NADP+  (cytosol)

15. MAR04703, EC 1.2.1.29
   gentisate aldehyde + H2O + NAD+ => 2,5-dihydroxybenzoate + 2 H+ + NADH  (cytosol)
   Genes: AOX1
   Evidence: PMID 11569919, 16143537

16. MAR04704, EC 1.2.3.1
   gentisate aldehyde + H2O + O2 => 2,5-dihydroxybenzoate + H+ + H2O2  (cytosol)
   Genes: AOX1
   Evidence: PMID 11569919, 16143537 Closed in the default model.

17. MAR07701, EC 1.11.1.-, 1.6.3.1
   H+ + NADPH + O2 => H2O2 + NADP+  (cytosol)
   Genes: DUOX1 or DUOX2 Closed in the default model.

18. MAR08094
   noradrenaline + PAPS => H+ + norepinephrine sulfate + PAP  (cytosol)
   Genes: SULT1A3

19. MAR08529, EC 1.4.3.6, 1.4.3.21, 1.4.3.22
   H2O + methylamine + O2 => formaldehyde + H+ + H2O2 + NH3  (cytosol)
   Genes: AOC1 or AOC3 or AOC2 Closed in the default model.

20. MAR03935, EC 4.4.1.22
   formaldehyde + GSH <=> hydroxymethylglutathione  (cytosol)
   Genes: HMGCL

21. MAR08530, EC 1.1.1.1
   formaldehyde + GSH + NAD+ => formylglutathione + H+ + NADH  (cytosol)
   Genes: ADHFE1 or ADH6 or ADH1A or ADH7 or ADH1B or ADH5 or ADH4 or ADH1C Closed in the default model.

22. MAR08534, EC 2.8.2.1
   PAPS + triiodothyronine => 3,5,3-triiodothyronine-4-sulfate + H+ + PAP  (cytosol)
   Genes: SULT1A1 or SULT1A2 or SULT1A4 or SULT1A3 Closed in the default model.

23. MAR08537, EC 1.14.16.2
   O2 + tetrahydrobiopterin + tyrosine => 4alpha-hydroxytetrahydrobiopterin + L-dopa  (cytosol)
   Genes: TH Closed in the default model.

24. MAR08542, EC 1.14.18.1
   2 L-dopa + O2 => 2 H2O + 2 L-dopaquinone  (cytosol)
   Genes: TYR

25. MAR08541, EC 1.14.18.1
   O2 + 2 tyrosine => 2 L-dopa  (cytosol)
   Genes: TYR Closed in the default model.

26. Methylamine Oxidase (MAR01515), EC 1.4.3.6
   H2O + methylamine + O2 => formaldehyde + H2O2 + NH4+  (cytosol)
   Genes: AOC1 or AOC3 or AOC2
   Evidence: PMID 11136547, 14715500, 9131641

27. Acetylation of Tyrosine (MAR11458), EC 2.3.1.1
   acetyl-CoA + tyrosine => CoA + H+ + N-Acetyl-Tyrosine  (mitochondria)
   Evidence: PMID 7705801, 2507878, 11005799 Closed in the default model.

28. Alternative Route for Formation of Succinylacetone, from Fumarylacetoacetate (MAR11462)
   fumarylacetoacetate + H+ + NADH => NAD+ + Succinyl-Acetoacetate  (cytosol)
   Evidence: PMID 270706, 8790725, 12052898, 16448836, 7246125, 8776026

29. Alternative Route for Formation of Succinylacetone, from Succinyl-Acetoacetate (MAR11464)
   H+ + Succinyl-Acetoacetate => CO2 + Succinylacetone  (cytosol)
   Evidence: PMID 270706, 8790725, 12052898, 16448836, 7246125, 8776026

30. Alternative Route for Formation of Succinylacetone, from Maleylacetoacetate (MAR11463)
   4-maleylacetoacetate + H+ + NADH => NAD+ + Succinyl-Acetoacetate  (cytosol)
   Evidence: PMID 270706, 8790725, 12052898, 16448836, 7246125, 8776026 Closed in the default model.

31. Formation of Vanilpyruvic Acid from Vanilalanine (MAR11467), EC 2.6.1.2
   3-O-methyldopa + AKG => glutamate + Vanilpyruvic Acid  (cytosol)
   Genes: GPT2 or GPT Closed in the default model.

32. Formation of Vanil-Lactate (MAR11468)
   H+ + NADH + Vanilpyruvic Acid => NAD+ + Vanil-Lactate  (cytosol) Closed in the default model.

33. Acetylation of 3-Methoxy-Tyrosine (MAR11470)
   acetyl-CoA + 3-O-methyldopa => CoA + H+ + N-Acetylvanilalanine  (mitochondria) Closed in the default model.

34. 3, 4-Dihydroxyphenylethanol:NADP+ Reductase (MAR12005), EC 1.1.1.2
   3,4-dihydroxyphenylacetaldehyde + H+ + NADPH => NADP+ + 3,4-Dihydroxyphenylethanol  (cytosol)
   Genes: AKR1A1
   Evidence: PMID 10797558

35. Gamma-Glutamyltransferase (MAR12014), EC 2.3.2.2
   H2O + 5-S-glutathionyl-L-dopa <=> glutamate + 5-S-Cysteinylglycine Dopa  (extracellular)
   Genes: GGT5
   Evidence: PMID 9195564

36. Cysteinylglycine Dipeptidase (MAR12015)
   H2O + 5-S-Cysteinylglycine Dopa => glycine + 5-S-cysteinyldopa  (extracellular)
   Evidence: PMID 9195564 Closed in the default model.

37. MAR04685, EC 1.2.1.5, 1.2.1.39
   H2O + NAD+ + phenylacetaldehyde => 2 H+ + NADH + phenylacetate  (mitochondria)
   Genes: ALDH3B1 or ALDH3A1 or ALDH3B2 or ALDH1A3
   Evidence: PMID 15230339 Closed in the default model.

38. MAR04687, EC 1.2.1.5
   2 H+ + NADPH + phenylacetate => H2O + NADP+ + phenylacetaldehyde  (mitochondria)
   Genes: ALDH3B1 or ALDH3A1 or ALDH3B2 or ALDH1A3
   Evidence: PMID 17379813, 18621017 Closed in the default model.

39. MAR06988, EC 1.11.1.8
   2 H+ + H2O2 + 2 iodide => 2 H2O + iodine  (cytosol)
   Genes: TPO

40. MAR08543, EC 1.11.1.8
   3-iodo-L-tyrosine + iodine => 3,5-diiodo-L-tyrosine + H+ + iodide  (cytosol)
   Genes: TPO

41. MAR08544, EC 1.11.1.8
   iodine + tyrosine => 3-iodo-L-tyrosine + H+ + iodide  (cytosol)
   Genes: TPO

42. MAR08533, EC 1.14.18.1
   2 2-carboxy-2,3-dihydro-5,6-dihydroxyindole + O2 => 2 H2O + 2 L-dopachrome  (cytosol)
   Genes: TYR Closed in the default model.

43. MAR09733
   H+ + L-dopachrome => CO2 + 5,6-dihydroxyindole  (cytosol) Closed in the default model.

44. MAR09734, EC 1.14.18.1
   O2 + 2 5,6-dihydroxyindole => 2 H2O + 2 indole-5,6-quinone  (cytosol)
   Genes: TYR Closed in the default model.

45. MAR08540
   5,6-dihydroxyindole-2-carboxylate + O2 + indole-5,6-quinone => H2O + eumelanin  (cytosol) Closed in the default model.

46. RE3198C (MAR03599)
   H+ + L-dopachrome + NADH => 2-carboxy-2,3-dihydro-5,6-dihydroxyindole + NAD+  (cytosol)
   Evidence: PMID 11744399 Closed in the default model.

47. L-Dopachrome Decarboxylation (MAR12012)
   H+ + L-dopachrome => CO2 + dopaminochrome  (cytosol)
   Evidence: PMID 23683503 Closed in the default model.

48. Tyrosinase: 5, 6-Dihydroxyindole Oxygen Oxidoreductase (MAR12024), EC 1.14.18.1
   2 dopaminochrome + O2 => 2 H2O + 2 indole-5,6-quinone  (cytosol)
   Genes: TYR
   Evidence: PMID 24548101 Closed in the default model.

49. Leukoaminochrome Autoxidation (MAR12019)
   leukoaminochrome + O2 => H2O2 + 2,3-Dihydro-1H-Indole-5,6-Dione  (cytosol)
   Evidence: PMID 22966478 Closed in the default model.

50. Dt-Diaphorase: NADP Quinone Oxireductase (MAR12020)
   H+ + NADPH + 2,3-Dihydro-1H-Indole-5,6-Dione => leukoaminochrome + NADP+  (cytosol)
   Genes: NQO1
   Evidence: PMID 22966478 Closed in the default model.

51. Dt-Diaphorase: NAD Quinone Oxireductase (MAR12021)
   H+ + NADH + 2,3-Dihydro-1H-Indole-5,6-Dione => leukoaminochrome + NAD+  (cytosol)
   Genes: NQO1
   Evidence: PMID 22966478 Closed in the default model.

52. 2, 3-Dihydro-1H-Indole-5, 6-Dione Tautomerization (MAR12022)
   2,3-Dihydro-1H-Indole-5,6-Dione => dopaminochrome  (cytosol) Closed in the default model.

53. 2, 3-Dihydro-1H-Indole-5, 6-Dione Glutathione Conjugation (MAR12023), EC 2.5.1.18
   GSH + 2,3-Dihydro-1H-Indole-5,6-Dione => 4-S-Glutathionyl-5,6-Dihydroxyindoline  (cytosol)
   Genes: GSTM2
   Evidence: PMID 24548101 Closed in the default model.